One subsystem of AGORA2 Escherichia coli 0 1288, a genome-scale metabolic model of Escherichia coli 0 1288, version 2.01: 10 reactions and 6 genes.

reaction | equation | compartment | EC | gene rule | PMID
N-Acetyl-D-galactosaminyl-(N-acetylneuraminyl)-D-galactosyl-D-glucosylceramide Hydrolase | N-Acetyl-D-galactosaminyl-1,4-beta-N-acetylneuraminyl-2,3-alpha-D- galactosyl-1,4-beta-D-glucosylceramide + H2O ⇌ N-acetylneuraminate + GA2 | cytosol | - | WP_000871517.1 | -
(N-Acetylneuraminyl)-D-galactosyl-D-glucosylceramide hydrolase | beta-D-Galactosyl-1,4-beta-D-glucosylceramide + N-acetylneuraminate ⇌ alpha-N-acetylneuraminosyl-(2->3)-beta-D-galactosyl-(1->4)-beta-D-glucosylceramide(1-) + H2O | cytosol | - | WP_000871517.1 | -
beta-D-Galactosyl-1,4-beta-D-glucosylceramide galactohydrolase | beta-D-Galactosyl-1,4-beta-D-glucosylceramide + H2O ⇌ D-Galactose + D-glucosyl-N-acylsphingosine | cytosol | - | BC06_RS20685 | -
beta-D-Galactosyl-1,4-beta-D-glucosylceramide galactohydrolase | beta-D-Galactosyl-1,4-beta-D-glucosylceramide + H2O ⇌ beta D-Galactose + D-glucosyl-N-acylsphingosine | cytosol | - | BC06_RS20685 | -
Sialidase, Cytosol (Neu2) | N-acetylneuraminosyl-D-galactosyl-N-acetyl-D-galactosaminyl-(N-acetylneuraminosyl)-D-galactosyl-D-glucosylceramide dianion + H2O → N-acetylneuraminate + ganglioside GM1 | cytosol | - | WP_000871517.1 | -
Serine C-Palmitoyltransferase | H+ + Palmitoyl-CoA (n-C16:0CoA) + L-serine → (2S)-1-hydroxy-3-oxooctadecan-2-aminium + CO2 + CoA | cytosol | 2.3.1.50 | WP_000184876.1 | -
S-Adenosyl-L-Methionine:Methylethanolamine Phosphate N-Methyltransferase | N-methylethanolaminium phosphate(1-) + S-Adenosyl-L-methionine ⇌ Phosphodimethylethanolamine + S-Adenosyl-L-homocysteine + 2 H+ | cytosol | 2.1.1.103 | WP_000139039.1 | -
S-Adenosyl-L-Methionine:Phosphodimethylethanolamine N-Methyltransferase | Phosphodimethylethanolamine + S-Adenosyl-L-methionine ⇌ S-Adenosyl-L-homocysteine + choline phosphate(1-) | cytosol | 2.1.1.103 | WP_000139039.1 | -
Sphingomyelin Phosphodiesterase | H2O + sphingomyelin betaine → choline phosphate(1-) + N-acylsphingosine + H+ | cytosol | 3.1.4.12 | BC06_RS01090 | -
Sphingomyelin Synthase (Homo Sapiens) | N-acylsphingosine + Phosphatidylcholine → diglyceride + sphingomyelin betaine | cytosol | - | WP_000461661.1 | -

Genes: WP_000871517.1, BC06_RS20685, BC06_RS01090, WP_000184876.1, WP_000461661.1, WP_000139039.1

Subsystem: Sphingolipid metabolism